Pathway: Riboflavin metabolism - Acinetobacter baumannii AB031
KEGG pathway abaa00740
Organism: Acinetobacter baumannii AB031 (Prokaryotes > Bacteria > other Gammaproteobacteria > Acinetobacter)
Projected from a reference pathway through KEGG orthologs, so not all of it need apply to this organism.
Class: Metabolism > Metabolism of cofactors and vitamins

[Riboflavin biosynthesis, plants and bacteria, GTP => riboflavin/FMN/FAD (module M00125, partly present)]
Step 1: GTP => 2,5-Diamino-6-(5-phospho-D-ribosylamino)pyrimidin-4(3H)-one. GTP + 4 H2O <=> Formate + 2,5-Diamino-6-(5-phospho-D-ribosylamino)pyrimidin-4(3H)-one + 2 Orthophosphate (R00425, EC 3.5.4.25). Catalysed by GTP cyclohydrolase II: IX88_00305; 3,4-dihydroxy 2-butanone 4-phosphate synthase / GTP cyclohydrolase II: IX88_01750.
Step 2: 2,5-Diamino-6-(5-phospho-D-ribosylamino)pyrimidin-4(3H)-one => 5-Amino-6-(5'-phosphoribosylamino)uracil. 2,5-Diamino-6-(5-phospho-D-ribosylamino)pyrimidin-4(3H)-one + H2O <=> 5-Amino-6-(5'-phosphoribosylamino)uracil + Ammonia (R03459, EC 3.5.4.26). Catalysed by diaminohydroxyphosphoribosylaminopyrimidine deaminase / 5-amino-6-(5-phosphoribosylamino)uracil reductase: IX88_03345.
Step 3: 5-Amino-6-(5'-phosphoribosylamino)uracil => 5-Amino-6-(5'-phospho-D-ribitylamino)uracil. 5-Amino-6-(5'-phospho-D-ribitylamino)uracil + NADP+ <=> 5-Amino-6-(5'-phosphoribosylamino)uracil + NADPH + H+ (R03458, EC 1.1.1.193). Catalysed by diaminohydroxyphosphoribosylaminopyrimidine deaminase / 5-amino-6-(5-phosphoribosylamino)uracil reductase: IX88_03345.
Step 4: 5-Amino-6-(5'-phospho-D-ribitylamino)uracil => 5-Amino-6-(1-D-ribitylamino)uracil. Reaction R07280. No gene is listed for this step.
Step 5: New starting compound: D-Ribulose 5-phosphate => L-3,4-Dihydroxybutan-2-one 4-phosphate. D-Ribulose 5-phosphate <=> L-3,4-Dihydroxybutan-2-one 4-phosphate + Formate (R07281, EC 4.1.99.12). Catalysed by 3,4-dihydroxy 2-butanone 4-phosphate synthase: IX88_06105; 3,4-dihydroxy 2-butanone 4-phosphate synthase / GTP cyclohydrolase II: IX88_01750.
Step 6: 5-Amino-6-(1-D-ribitylamino)uracil + L-3,4-Dihydroxybutan-2-one 4-phosphate => 6,7-Dimethyl-8-(D-ribityl)lumazine. 5-Amino-6-(1-D-ribitylamino)uracil + L-3,4-Dihydroxybutan-2-one 4-phosphate <=> 6,7-Dimethyl-8-(D-ribityl)lumazine + 2 H2O + Orthophosphate (R04457, EC 2.5.1.78). Catalysed by 6,7-dimethyl-8-ribityllumazine synthase: ribH (IX88_01755).
Step 7: 6,7-Dimethyl-8-(D-ribityl)lumazine => Riboflavin. 2 6,7-Dimethyl-8-(D-ribityl)lumazine <=> Riboflavin + 5-Amino-6-(1-D-ribitylamino)uracil (R00066, EC 2.5.1.9). Catalysed by riboflavin synthase: IX88_03355.
Step 8: Riboflavin => FMN. ATP + Riboflavin <=> ADP + FMN (R00549, EC 2.7.1.26). Catalysed by riboflavin kinase / FMN adenylyltransferase: IX88_02425.
Step 9: FMN => FAD. ATP + FMN <=> Diphosphate + FAD (R00161, EC 2.7.7.2). Catalysed by riboflavin kinase / FMN adenylyltransferase: IX88_02425.

[Further reactions]
* FMN => Reduced FMN. Reduced FMN + NAD+ <=> FMN + NADH + H+ (R05705, EC 1.5.1.36). Catalysed by 4-hydroxyphenylacetate 3-hydroxylase, reductase component: IX88_11460.
* FMN => Reduced FMN. Reduced FMN + NADP+ <=> FMN + NADPH + H+ (R05706, EC 1.5.1.38). Catalysed by FMN reductase: IX88_01305.
* Riboflavin => Reduced riboflavin. Reduced riboflavin + NAD+ <=> Riboflavin + NADH + H+ (R09750, EC 1.5.1.36). Catalysed by 4-hydroxyphenylacetate 3-hydroxylase, reductase component: IX88_11460.
* FAD => FADH2. FADH2 + NAD+ <=> FAD + NADH + H+ (R09748, EC 1.5.1.36). Catalysed by 4-hydroxyphenylacetate 3-hydroxylase, reductase component: IX88_11460.
* Dimethylallyl diphosphate => Dimethylallyl phosphate. Dimethylallyl diphosphate + H2O <=> Dimethylallyl phosphate + Orthophosphate (R12896, EC 3.6.1.-). Catalysed by ADP-ribose diphosphatase: IX88_03480.
* Prenol => Dimethylallyl phosphate. Prenol + ATP <=> Dimethylallyl phosphate + ADP (R12897, EC 2.7.1.-). Catalysed by hydroxyethylthiazole kinase: IX88_13015.
